# Biosynthesis of secondary metabolites - Cajanus cajan (pigeon pea) (part 1 of 6)
KEGG pathway ccaj01110
Organism: Cajanus cajan (pigeon pea) (Eukaryotes > Plants > Eudicots > Pea family)
Projected from a reference pathway through KEGG orthologs, so not all of it need apply to this organism.
Class: Pathway map

Phytosterol biosynthesis, squalene 2,3-epoxide => campesterol/sitosterol (module M00917, complete in this genome)
(1) (S)-2,3-Epoxysqualene <=> Cycloartenol (R03200, EC 5.4.99.8). Catalysed by cycloartenol synthase: CAS1 (109804013), 109804016.
(2) Cycloartenol <=> 24-Methylidenecycloartanol. Cycloartenol + S-Adenosyl-L-methionine <=> 24-Methylidenecycloartanol + S-Adenosyl-L-homocysteine (R07481, EC 2.1.1.41). Catalysed by sterol 24-C-methyltransferase: 109799147, 109806010.
(3) 24-Methylidenecycloartanol <=> 3beta-Hydroxy-4beta,14alpha-dimethyl-9beta,19-cyclo-5alpha-ergost-24(24(1))-en-4alpha-carboxylate. 24-Methylidenecycloartanol + 6 Ferrocytochrome b5 + 3 Oxygen + 6 H+ <=> 3beta-Hydroxy-4beta,14alpha-dimethyl-9beta,19-cyclo-5alpha-ergost-24(24(1))-en-4alpha-carboxylate + 6 Ferricytochrome b5 + 4 H2O (R12377, EC 1.14.18.10). Catalysed by plant 4,4-dimethylsterol C-4alpha-methyl-monooxygenase: 109802330, 109809965.
(4) 3beta-Hydroxy-4beta,14alpha-dimethyl-9beta,19-cyclo-5alpha-ergost-24(24(1))-en-4alpha-carboxylate <=> Cycloeucalenone. 3beta-Hydroxy-4beta,14alpha-dimethyl-9beta,19-cyclo-5alpha-ergost-24(24(1))-en-4alpha-carboxylate + NAD+ <=> Cycloeucalenone + NADH + CO2 + H+ (R12371, EC 1.1.1.418). Catalysed by plant 3beta-hydroxysteroid-4alpha-carboxylate 3-dehydrogenase: 109791368, 109801541.
(5) Cycloeucalenone <=> Cycloeucalenol. Reaction R12399. No gene is listed for this step.
(6) Cycloeucalenol <=> Obtusifoliol (R03775, EC 5.5.1.9). Catalysed by cycloeucalenol cycloisomerase: CPI1 (109797244).
(7) Obtusifoliol <=> 4alpha-Methyl-5alpha-ergosta-8,14,24(28)-trien-3beta-ol. Obtusifoliol + 3 [Reduced NADPH---hemoprotein reductase] + 3 Oxygen <=> 4alpha-Methyl-5alpha-ergosta-8,14,24(28)-trien-3beta-ol + Formate + 3 [Oxidized NADPH---hemoprotein reductase] + 4 H2O (R05731, EC 1.14.14.154). Catalysed by sterol 14alpha-demethylase: 109788471.
(8) 4alpha-Methyl-5alpha-ergosta-8,14,24(28)-trien-3beta-ol <=> 4alpha-Methylfecosterol. 4alpha-Methyl-5alpha-ergosta-8,14,24(28)-trien-3beta-ol + NADPH + H+ <=> 4alpha-Methylfecosterol + NADP+ (R07483, EC 1.3.1.70). Catalysed by Delta14-sterol reductase: FK (109795498).
(9) 4alpha-Methylfecosterol <=> 24-Methylenelophenol (R07484, EC 5.3.3.5). Catalysed by cholestenol Delta-isomerase: HYD1 (109818254).
(10) 24-Methylenelophenol <=> 24-Ethylidenelophenol. S-Adenosyl-L-methionine + 24-Methylenelophenol <=> S-Adenosyl-L-homocysteine + 24-Ethylidenelophenol (R05776, EC 2.1.1.143). Catalysed by 24-methylenesterol C-methyltransferase: 109802073.
(11) 24-Ethylidenelophenol <=> 4alpha-Carboxy-stigmasta-7,24(24(1))-dien-3beta-ol. 24-Ethylidenelophenol + 6 Ferrocytochrome b5 + 3 Oxygen + 6 H+ <=> 4alpha-Carboxy-stigmasta-7,24(24(1))-dien-3beta-ol + 6 Ferricytochrome b5 + 4 H2O (R12379, EC 1.14.18.11). Catalysed by plant 4alpha-monomethylsterol monooxygenase: 109801255, 109801590.
(12) 4alpha-Carboxy-stigmasta-7,24(24(1))-dien-3beta-ol <=> Avenastenone. 4alpha-Carboxy-stigmasta-7,24(24(1))-dien-3beta-ol + NAD+ <=> Avenastenone + NADH + CO2 + H+ (R12376, EC 1.1.1.418). Catalysed by plant 3beta-hydroxysteroid-4alpha-carboxylate 3-dehydrogenase: 109791368, 109801541.
(13) Avenastenone <=> Delta7-Avenasterol. Reaction R12401. No gene is listed for this step.
(14) Delta7-Avenasterol <=> 5-Dehydroavenasterol. Delta7-Avenasterol + 2 Ferrocytochrome b5 + Oxygen + 2 H+ <=> 5-Dehydroavenasterol + 2 Ferricytochrome b5 + 2 H2O (R07486, EC 1.14.19.20). Catalysed by Delta7-sterol 5-desaturase: 109791074.
(15) 5-Dehydroavenasterol <=> Isofucosterol (R07487, EC 1.3.1.21). Catalysed by 7-dehydrocholesterol reductase: DWF5 (109807985).
(16) Isofucosterol <=> beta-Sitosterol. Isofucosterol + NADPH + H+ <=> beta-Sitosterol + NADP+ (R07488, EC 1.3.1.-). Catalysed by Delta24-sterol reductase: DWF1 (109798769).
(17) From the product of step 9: 24-Methylenelophenol <=> 3beta-Hydroxyergosta-7,24(24(1))-dien-4alpha-carboxylate. 24-Methylenelophenol + 6 Ferrocytochrome b5 + 3 Oxygen + 6 H+ <=> 3beta-Hydroxyergosta-7,24(24(1))-dien-4alpha-carboxylate + 6 Ferricytochrome b5 + 4 H2O (R12378, EC 1.14.18.11). Catalysed by plant 4alpha-monomethylsterol monooxygenase: 109801255, 109801590.
(18) 3beta-Hydroxyergosta-7,24(24(1))-dien-4alpha-carboxylate <=> Episterone. 3beta-Hydroxyergosta-7,24(24(1))-dien-4alpha-carboxylate + NAD+ <=> Episterone + NADH + CO2 + H+ (R12375, EC 1.1.1.418). Catalysed by plant 3beta-hydroxysteroid-4alpha-carboxylate 3-dehydrogenase: 109791368, 109801541.
(19) Episterone <=> Episterol. Reaction R12400. No gene is listed for this step.
(20) Episterol <=> 5-Dehydroepisterol. Episterol + 2 Ferrocytochrome b5 + Oxygen + 2 H+ <=> 5-Dehydroepisterol + 2 Ferricytochrome b5 + 2 H2O (R07491, EC 1.14.19.20). Catalysed by Delta7-sterol 5-desaturase: 109791074.
(21) 5-Dehydroepisterol <=> 24-Methylenecholesterol (R07492, EC 1.3.1.21). Catalysed by 7-dehydrocholesterol reductase: DWF5.
(22) 24-Methylenecholesterol <=> Campesterol. 24-Methylenecholesterol + NADPH + H+ <=> Campesterol + NADP+ (R07493, EC 1.3.1.-). Catalysed by Delta24-sterol reductase: DWF1.

Jasmonic acid biosynthesis (module M00113, complete in this genome)
(1) (9Z,12Z,15Z)-Octadecatrienoic acid <=> 13(S)-HPOT. (9Z,12Z,15Z)-Octadecatrienoic acid + Oxygen <=> 13(S)-HPOT (R07869, EC 1.13.11.12). Catalysed by lipoxygenase: 109789563, 109791111, 109795078, 109797325, 109798367, 109798417, 109801182, 109810207, LOX6 (109810726), LOX3 (109812601).
(2) 13(S)-HPOT <=> (9Z,15Z)-(13S)-12,13-Epoxyoctadeca-9,11,15-trienoic acid. 13(S)-HPOT <=> (9Z,15Z)-(13S)-12,13-Epoxyoctadeca-9,11,15-trienoic acid + H2O (R07863, EC 4.2.1.92). Catalysed by hydroperoxide dehydratase: 109790968, 109800624, 109800937, 109815206.
(3) (9Z,15Z)-(13S)-12,13-Epoxyoctadeca-9,11,15-trienoic acid <=> (9S,13S,15Z)-12-Oxophyto-10,15-dienoate (R03402, EC 5.3.99.6). Catalysed by allene oxide cyclase: 109789811, 109802291, AOC4 (109807875).
(4) (9S,13S,15Z)-12-Oxophyto-10,15-dienoate <=> (9S,13S,15Z)-12-Oxo-10,11-dihydrophyto-15-enoate. (9S,13S,15Z)-12-Oxo-10,11-dihydrophyto-15-enoate + NADP+ <=> (9S,13S,15Z)-12-Oxophyto-10,15-dienoate + NADPH + H+ (R03401, EC 1.3.1.42). Catalysed by 12-oxophytodienoic acid reductase: 109794076, 109800647, 109802084, 109807922, 109808134, 109810855.
(5) (9S,13S,15Z)-12-Oxo-10,11-dihydrophyto-15-enoate <=> OPC8-CoA. ATP + (9S,13S,15Z)-12-Oxo-10,11-dihydrophyto-15-enoate + CoA <=> AMP + Diphosphate + OPC8-CoA (R07887, EC 6.2.1.-). Catalysed by OPC-8:0 CoA ligase 1: 109800618, 109805054.
(6) OPC8-CoA <=> trans-2-Enoyl-OPC8-CoA. OPC8-CoA + FAD <=> trans-2-Enoyl-OPC8-CoA + FADH2 (R07888, EC 1.3.3.6). Catalysed by acyl-CoA oxidase: 109800244, 109809855, 109810587, 109813631, ACX4 (109815394), ACX2 (109816357).
(7) trans-2-Enoyl-OPC8-CoA <=> 3-Oxo-OPC8-CoA. 3-Hydroxy-OPC8-CoA <=> trans-2-Enoyl-OPC8-CoA + H2O (R07889, EC 4.2.1.17). Catalysed by enoyl-CoA hydratase/3-hydroxyacyl-CoA dehydrogenase: AIM1 (109800067), 109807955, 109809413. Alternatively: 3-Hydroxy-OPC8-CoA + NAD+ <=> 3-Oxo-OPC8-CoA + NADH + H+ (R07890, EC 1.1.1.211, 1.1.1.35). Catalysed by enoyl-CoA hydratase/3-hydroxyacyl-CoA dehydrogenase: AIM1, 109807955, 109809413.
(8) 3-Oxo-OPC8-CoA <=> OPC6-CoA. OPC6-CoA + Acetyl-CoA <=> CoA + 3-Oxo-OPC8-CoA (R07891, EC 2.3.1.16). Catalysed by acetyl-CoA acyltransferase 1: 109800286, 109812354.
(9) OPC6-CoA <=> trans-2-Enoyl-OPC6-CoA. OPC6-CoA + FAD <=> trans-2-Enoyl-OPC6-CoA + FADH2 (R07892, EC 1.3.3.6). Catalysed by acyl-CoA oxidase: 109800244, 109809855, 109810587, 109813631, ACX4, ACX2.
(10) trans-2-Enoyl-OPC6-CoA <=> 3-Oxo-OPC6-CoA. 3-Hydroxy-OPC6-CoA <=> trans-2-Enoyl-OPC6-CoA + H2O (R07893, EC 4.2.1.17). Catalysed by enoyl-CoA hydratase/3-hydroxyacyl-CoA dehydrogenase: AIM1, 109807955, 109809413. Alternatively: 3-Hydroxy-OPC6-CoA + NAD+ <=> 3-Oxo-OPC6-CoA + NADH + H+ (R07894, EC 1.1.1.211, 1.1.1.35). Catalysed by enoyl-CoA hydratase/3-hydroxyacyl-CoA dehydrogenase: AIM1, 109807955, 109809413.
(11) 3-Oxo-OPC6-CoA <=> OPC4-CoA. OPC4-CoA + Acetyl-CoA <=> CoA + 3-Oxo-OPC6-CoA (R07895, EC 2.3.1.16). Catalysed by acetyl-CoA acyltransferase 1: 109800286, 109812354.
(12) OPC4-CoA <=> trans-2-Enoyl-OPC4-CoA. OPC4-CoA + FAD <=> trans-2-Enoyl-OPC4-CoA + FADH2 (R07896, EC 1.3.3.6). Catalysed by acyl-CoA oxidase: 109800244, 109809855, 109810587, 109813631, ACX4, ACX2.
(13) trans-2-Enoyl-OPC4-CoA <=> 3-Oxo-OPC4-CoA. 3-Hydroxy-OPC4-CoA <=> trans-2-Enoyl-OPC4-CoA + H2O (R07897, EC 4.2.1.17). Catalysed by enoyl-CoA hydratase/3-hydroxyacyl-CoA dehydrogenase: AIM1, 109807955, 109809413. Alternatively: 3-Hydroxy-OPC4-CoA + NAD+ <=> 3-Oxo-OPC4-CoA + NADH + H+ (R07898, EC 1.1.1.211, 1.1.1.35). Catalysed by enoyl-CoA hydratase/3-hydroxyacyl-CoA dehydrogenase: AIM1, 109807955, 109809413.
(14) 3-Oxo-OPC4-CoA <=> (+)-7-Isojasmonic acid CoA. (+)-7-Isojasmonic acid CoA + Acetyl-CoA <=> CoA + 3-Oxo-OPC4-CoA (R07899, EC 2.3.1.16). Catalysed by acetyl-CoA acyltransferase 1: 109800286, 109812354.
(15) (+)-7-Isojasmonic acid CoA => (+)-7-Isojasmonic acid. Reaction R07902. No gene is listed for this step.

Monolignol biosynthesis, phenylalanine/tyrosine => monolignol (module M00039, complete in this genome)
(1) L-Phenylalanine <=> trans-Cinnamate. L-Phenylalanine <=> trans-Cinnamate + Ammonia (R00697, EC 4.3.1.24). Catalysed by phenylalanine ammonia-lyase: 109793961, 109796589, 109799986, 109810584, 109814359.
(2) trans-Cinnamate <=> 4-Coumarate. trans-Cinnamate + [Reduced NADPH---hemoprotein reductase] + Oxygen <=> 4-Coumarate + [Oxidized NADPH---hemoprotein reductase] + H2O (R02253, EC 1.14.14.91). Catalysed by trans-cinnamate 4-monooxygenase: 109797995, 109806951, C4H (109814569).
(3) New starting compound: L-Tyrosine <=> 4-Coumarate. Reaction R00737. No gene is listed for this step.
(4) 4-Coumarate <=> p-Coumaroyl-CoA. ATP + 4-Coumarate + CoA <=> AMP + Diphosphate + p-Coumaroyl-CoA (R01616, EC 6.2.1.12). Catalysed by 4-coumarate--CoA ligase: 109788432, 109788437, 109796029, 109798572, 109799009, 109807329, 109808553, 4CL3 (109810936), 109811616, 109812676, 109813137.
(5) p-Coumaroyl-CoA <=> 4-Hydroxycinnamyl aldehyde. 4-Hydroxycinnamyl aldehyde + CoA + NADP+ <=> p-Coumaroyl-CoA + NADPH + H+ (R01615, EC 1.2.1.44). Catalysed by cinnamoyl-CoA reductase: 109812665, 109812977.
(6) 4-Hydroxycinnamyl aldehyde <=> 4-Coumaryl alcohol. 4-Hydroxycinnamyl aldehyde + NADPH + H+ <=> 4-Coumaryl alcohol + NADP+ (R07437, EC 1.1.1.195). Catalysed by cinnamyl-alcohol dehydrogenase: 109790456, 109791591, 109793899, 109795044, CAD9 (109799591), 109804419; cinnamyl-alcohol dehydrogenase: 109811441, 109813202, 109813208, 109813229.
(7) From the product of step 4: p-Coumaroyl-CoA <=> 4-Coumaroylshikimate. p-Coumaroyl-CoA + Shikimate <=> CoA + 4-Coumaroylshikimate (R02416, EC 2.3.1.133). Catalysed by shikimate O-hydroxycinnamoyltransferase: 109788569, 109790681, 109790795, 109790796, 109791877, 109793086, 109795767, 109797768, 109807332, 109807333, 109807563, 109810624, 109812653.
(8) 4-Coumaroylshikimate <=> 5-O-Caffeoylshikimic acid. 4-Coumaroylshikimate + [Reduced NADPH---hemoprotein reductase] + Oxygen <=> 5-O-Caffeoylshikimic acid + [Oxidized NADPH---hemoprotein reductase] + H2O (R06582, EC 1.14.14.96). Catalysed by 5-O-(4-coumaroyl)-D-quinate 3'-monooxygenase: CYP98A3 (109802555).
(9) 5-O-Caffeoylshikimic acid <=> Caffeoyl-CoA. 5-O-Caffeoylshikimic acid + CoA <=> Caffeoyl-CoA + Shikimate (R07433, EC 2.3.1.133). Catalysed by shikimate O-hydroxycinnamoyltransferase: 109788569, 109790681, 109790795, 109790796, 109791877, 109793086, 109795767, 109797768, 109807332, 109807333, 109807563, 109810624, 109812653.
(10) Caffeoyl-CoA <=> Feruloyl-CoA. S-Adenosyl-L-methionine + Caffeoyl-CoA <=> S-Adenosyl-L-homocysteine + Feruloyl-CoA (R01942, EC 2.1.1.104). Catalysed by caffeoyl-CoA O-methyltransferase: 109790152, 109793591, 109799390, 109799418, 109799644, 109799752, 109801130, 109816144, 109818865.
(11) Feruloyl-CoA <=> Coniferyl aldehyde. Coniferyl aldehyde + CoA + NADP+ <=> Feruloyl-CoA + NADPH + H+ (R02193, EC 1.2.1.44). Catalysed by cinnamoyl-CoA reductase: 109812665, 109812977.
(12) Coniferyl aldehyde <=> Coniferyl alcohol. Coniferyl alcohol + NADP+ <=> Coniferyl aldehyde + NADPH + H+ (R02593, EC 1.1.1.195). Catalysed by cinnamyl-alcohol dehydrogenase: 109790456, 109791591, 109793899, 109795044, CAD9, 109804419; cinnamyl-alcohol dehydrogenase: 109811441, 109813202, 109813208, 109813229.
(13) From the product of step 11: Coniferyl aldehyde <=> 5-Hydroxyconiferaldehyde. Coniferyl aldehyde + NADPH + H+ + Oxygen <=> 5-Hydroxyconiferaldehyde + NADP+ + H2O (R06572, EC 1.14.13.-). Catalysed by ferulate-5-hydroxylase: 109792850, 109800254.
(14) 5-Hydroxyconiferaldehyde <=> Sinapoyl aldehyde. 5-Hydroxyconiferaldehyde + S-Adenosyl-L-methionine <=> Sinapoyl aldehyde + S-Adenosyl-L-homocysteine (R06576, EC 2.1.1.68). Catalysed by caffeic acid 3-O-methyltransferase / acetylserotonin O-methyltransferase / flavone 3'-O-methyltransferase: 109789134, 109794407, 109797532, OMT1 (109817907).
(15) Sinapoyl aldehyde <=> Sinapyl alcohol. Sinapyl alcohol + NADP+ <=> Sinapoyl aldehyde + NADPH + H+ (R03918, EC 1.1.1.195). Catalysed by cinnamyl-alcohol dehydrogenase: 109790456, 109791591, 109793899, 109795044, CAD9, 109804419; cinnamyl-alcohol dehydrogenase: 109811441, 109813202, 109813208, 109813229.

Tocopherol/tocotorienol biosynthesis, homogentisate + phytyl/geranylgeranyl-PP => tocopherol/tocotorienol (module M00112, complete in this genome)
(1) Phytyl diphosphate + Homogentisate <=> 2-Methyl-6-phytylquinol. Phytyl diphosphate + Homogentisate <=> 2-Methyl-6-phytylquinol + Diphosphate + CO2 (R07500, EC 2.5.1.115). Catalysed by homogentisate phytyltransferase / homogentisate geranylgeranyltransferase: 109791030, 109791554, 109791815, 109792084, 109792131, 109792275, 109792904, 109795581, 109802283, HPT1 (109806854), 109814853, 109814854, 109815140, 109818324, 109818329.
(2) 2-Methyl-6-phytylquinol <=> 2,3-Dimethyl-5-phytylquinol. 2-Methyl-6-phytylquinol + S-Adenosyl-L-methionine <=> 2,3-Dimethyl-5-phytylquinol + S-Adenosyl-L-homocysteine (R07501, EC 2.1.1.295). Catalysed by MPBQ/MSBQ methyltransferase: 109798185, APG1 (109813953).
(3) 2,3-Dimethyl-5-phytylquinol <=> gamma-Tocopherol (R07502, EC 5.5.1.24). Catalysed by tocopherol cyclase: VTE1 (109801639).
(4) gamma-Tocopherol <=> alpha-Tocopherol. S-Adenosyl-L-methionine + gamma-Tocopherol <=> S-Adenosyl-L-homocysteine + alpha-Tocopherol (R07236, EC 2.1.1.95). Catalysed by tocopherol O-methyltransferase: 109798298, 109798841.
(5) From the product of step 1: 2-Methyl-6-phytylquinol <=> delta-Tocopherol (R07503, EC 5.5.1.24). Catalysed by tocopherol cyclase: VTE1.
(6) delta-Tocopherol <=> beta-Tocopherol. delta-Tocopherol + S-Adenosyl-L-methionine <=> beta-Tocopherol + S-Adenosyl-L-homocysteine (R07504, EC 2.1.1.95). Catalysed by tocopherol O-methyltransferase: 109798298, 109798841.
(7) From the substrate of step 1: Geranylgeranyl diphosphate + Homogentisate <=> 6-Geranylgeranyl-2-methylbenzene-1,4-diol. Geranylgeranyl diphosphate + Homogentisate <=> Diphosphate + 6-Geranylgeranyl-2-methylbenzene-1,4-diol + CO2 (R10708, EC 2.5.1.116). Catalysed by homogentisate phytyltransferase / homogentisate geranylgeranyltransferase: 109791030, 109791554, 109791815, 109792084, 109792131, 109792275, 109792904, 109795581, 109802283, HPT1, 109814853, 109814854, 109815140, 109818324, 109818329.
(8) 6-Geranylgeranyl-2-methylbenzene-1,4-diol <=> 6-Geranylgeranyl-2,3-dimethylbenzene-1,4-diol. S-Adenosyl-L-methionine + 6-Geranylgeranyl-2-methylbenzene-1,4-diol <=> S-Adenosyl-L-homocysteine + 6-Geranylgeranyl-2,3-dimethylbenzene-1,4-diol (R10710, EC 2.1.1.295). Catalysed by MPBQ/MSBQ methyltransferase: 109798185, APG1.
(9) 6-Geranylgeranyl-2,3-dimethylbenzene-1,4-diol <=> gamma-Tocotrienol. gamma-Tocotrienol <=> 6-Geranylgeranyl-2,3-dimethylbenzene-1,4-diol (R10624, EC 5.5.1.24). Catalysed by tocopherol cyclase: VTE1.
(10) gamma-Tocotrienol <=> alpha-Tocotrienol. S-Adenosyl-L-methionine + gamma-Tocotrienol <=> S-Adenosyl-L-homocysteine + alpha-Tocotrienol (R10491, EC 2.1.1.95). Catalysed by tocopherol O-methyltransferase: 109798298, 109798841.
(11) From the product of step 7: 6-Geranylgeranyl-2-methylbenzene-1,4-diol <=> delta-Tocotrienol. delta-Tocotrienol <=> 6-Geranylgeranyl-2-methylbenzene-1,4-diol (R10623, EC 5.5.1.24). Catalysed by tocopherol cyclase: VTE1.
(12) delta-Tocotrienol <=> beta-Tocotrienol. S-Adenosyl-L-methionine + delta-Tocotrienol <=> S-Adenosyl-L-homocysteine + beta-Tocotrienol (R10492, EC 2.1.1.95). Catalysed by tocopherol O-methyltransferase: 109798298, 109798841.

Lycopene biosynthesis, geranylgeranyl-PP => lycopene (module M00097, complete in this genome)
(1) Geranylgeranyl diphosphate <=> Prephytoene diphosphate. 2 Geranylgeranyl diphosphate <=> Diphosphate + Prephytoene diphosphate (R02065, EC 2.5.1.32). Catalysed by 15-cis-phytoene synthase: 109791729, 109793525, PSY (109814166), 109815388.
(2) Prephytoene diphosphate <=> 15-cis-Phytoene. Prephytoene diphosphate <=> Diphosphate + 15-cis-Phytoene (R04218, EC 2.5.1.32). Catalysed by 15-cis-phytoene synthase: 109791729, 109793525, PSY, 109815388.
(3) 15-cis-Phytoene <=> 15,9'-dicis-Phytofluene. 15-cis-Phytoene + Plastoquinone <=> 15,9'-dicis-Phytofluene + Plastoquinol (R09653, EC 1.3.5.5). Catalysed by 15-cis-phytoene desaturase: PDS3 (109797685).
(4) 15,9'-dicis-Phytofluene <=> 9,15,9'-tricis-zeta-Carotene. 15,9'-dicis-Phytofluene + Plastoquinone <=> 9,15,9'-tricis-zeta-Carotene + Plastoquinol (R09654, EC 1.3.5.5). Catalysed by 15-cis-phytoene desaturase: PDS3.
(5) 9,15,9'-tricis-zeta-Carotene <=> 9,9'-dicis-zeta-Carotene (R09655, EC 5.2.1.12). Catalysed by zeta-carotene isomerase: Z-ISO (109795797).
(6) 9,9'-dicis-zeta-Carotene <=> 7,9,9'-tricis-Neurosporene. 9,9'-dicis-zeta-Carotene + Quinone <=> 7,9,9'-tricis-Neurosporene + Hydroquinone (R09656, EC 1.3.5.6). Catalysed by zeta-carotene desaturase: ZDS (109789910).
(7) 7,9,9'-tricis-Neurosporene <=> 7,9,7',9'-tetracis-Lycopene. 7,9,9'-tricis-Neurosporene + Quinone <=> 7,9,7',9'-tetracis-Lycopene + Hydroquinone (R09658, EC 1.3.5.6). Catalysed by zeta-carotene desaturase: ZDS.
(8) 7,9,7',9'-tetracis-Lycopene <=> Lycopene (R07512, EC 5.2.1.13). Catalysed by prolycopene isomerase: CRTISO (109813368).
(9) From the product of step 2: 15-cis-Phytoene <=> all-trans-Phytofluene. Reaction R09692. No gene is listed for this step.
(10) all-trans-Phytofluene <=> all-trans-zeta-Carotene. all-trans-Phytofluene + Acceptor <=> all-trans-zeta-Carotene + Reduced acceptor (R04787, EC 1.3.5.5). Catalysed by 15-cis-phytoene desaturase: PDS3.
(11) all-trans-zeta-Carotene <=> all-trans-Neurosporene. all-trans-zeta-Carotene + Reduced acceptor + Oxygen <=> all-trans-Neurosporene + 2 H2O + Acceptor (R04798, EC 1.3.5.6). Catalysed by zeta-carotene desaturase: ZDS.
(12) all-trans-Neurosporene <=> Lycopene. all-trans-Neurosporene + Reduced acceptor + Oxygen <=> Lycopene + Acceptor + 2 H2O (R04800, EC 1.3.5.6). Catalysed by zeta-carotene desaturase: ZDS.

Photorespiration (module M00532, complete in this genome)
(1) D-Ribulose 1,5-bisphosphate <=> 2-Phosphoglycolate + 3-Phospho-D-glycerate. D-Ribulose 1,5-bisphosphate + Oxygen <=> 3-Phospho-D-glycerate + 2-Phosphoglycolate (R03140, EC 4.1.1.39). Catalysed by ribulose-bisphosphate carboxylase large chain: rbcL (29293612); ribulose-bisphosphate carboxylase small chain: 109804839, 109808049, 109809089.
(2) 2-Phosphoglycolate <=> Glycolate. 2-Phosphoglycolate + H2O <=> Glycolate + Orthophosphate (R01334, EC 3.1.3.18). Catalysed by phosphoglycolate phosphatase: 109803045, PGLP2 (109803617).
(3) Glycolate + Oxygen <=> Glyoxylate + Hydrogen peroxide (R00475, EC 1.1.3.15). Catalysed by (S)-2-hydroxy-acid oxidase: 109789736, 109805567, 109819267.
(4) Hydrogen peroxide <=> Oxygen. 2 Hydrogen peroxide <=> Oxygen + 2 H2O (R00009, EC 1.11.1.6). Catalysed by catalase: 109800137, 109814601.
(5) From the product of step 3: Glyoxylate + L-Glutamate <=> 2-Oxoglutarate + Glycine. Glycine + 2-Oxoglutarate <=> Glyoxylate + L-Glutamate (R00372, EC 2.6.1.4, 2.6.1.44). Catalysed by alanine-glyoxylate transaminase / (R)-3-amino-2-methylpropionate-pyruvate transaminase: 109813650, 109816349, 109816350; alanine-glyoxylate transaminase / serine-glyoxylate transaminase / serine-pyruvate transaminase: AGT (109804881); glutamate--glyoxylate aminotransferase: AOAT2 (109800924).
Alternative to step 5: Glyoxylate => Glycine. L-Alanine + Glyoxylate <=> Pyruvate + Glycine (R00369, EC 2.6.1.44). Catalysed by alanine-glyoxylate transaminase / (R)-3-amino-2-methylpropionate-pyruvate transaminase: 109813650, 109816349, 109816350; alanine-glyoxylate transaminase / serine-glyoxylate transaminase / serine-pyruvate transaminase: AGT; glutamate--glyoxylate aminotransferase: AOAT2.
(6) Glycine <=> L-Serine. 5,10-Methylenetetrahydrofolate + Glycine + H2O <=> Tetrahydrofolate + L-Serine (R00945, EC 2.1.2.1). Catalysed by glycine hydroxymethyltransferase: 109797011, SHM3 (109803507), 109803560, 109807918, 109808109, SHM1 (109818644), 109819146.
(7) L-Serine + Glyoxylate <=> Hydroxypyruvate + Glycine (R00588, EC 2.6.1.45). Catalysed by alanine-glyoxylate transaminase / serine-glyoxylate transaminase / serine-pyruvate transaminase: AGT.
(8) Hydroxypyruvate <=> D-Glycerate. D-Glycerate + NAD+ <=> Hydroxypyruvate + NADH + H+ (R01388, EC 1.1.1.29, 1.1.1.81). Catalysed by glycerate dehydrogenase: HPR (109796697); glyoxylate/hydroxypyruvate reductase: 109796136, 109798262, 109808564. Alternatively: D-Glycerate + NADP+ <=> Hydroxypyruvate + NADPH + H+ (R01392, EC 1.1.1.79, 1.1.1.81). Catalysed by glyoxylate/hydroxypyruvate reductase: 109796136, 109798262, 109808564; glyoxylate/succinic semialdehyde reductase: GLYR2 (109805841), 109808326.
(9) D-Glycerate <=> 3-Phospho-D-glycerate. ATP + D-Glycerate <=> ADP + 3-Phospho-D-glycerate (R01514, EC 2.7.1.31). Catalysed by D-glycerate 3-kinase: 109805485.
(10) From the product of step 7: Glycine <=> Ammonia. Glycine + Tetrahydrofolate + NAD+ <=> 5,10-Methylenetetrahydrofolate + Ammonia + CO2 + NADH + H+ (R01221, EC 1.4.1.27). Catalysed by glycine cleavage system P protein (glycine dehydrogenase): 109796115, 109811124; dihydrolipoyl dehydrogenase: 109793046, LPD1 (109808086), 109811008; glycine cleavage system T protein (aminomethyltransferase): 109804187, 109808775; glycine cleavage system H protein: 109800868, 109805426, 109807757.

Valine/isoleucine biosynthesis, pyruvate => valine / 2-oxobutanoate => isoleucine (module M00019, complete in this genome)
(1) Pyruvate <=> (S)-2-Acetolactate. (S)-2-Acetolactate + CO2 <=> 2 Pyruvate (R00226, EC 2.2.1.6). Catalysed by acetolactate synthase I/II/III large subunit: 109797293, 109804367; acetolactate synthase I/III small subunit: 109803230.
(2) (S)-2-Acetolactate <=> 3-Hydroxy-3-methyl-2-oxobutanoic acid (R05071, EC 1.1.1.86). Catalysed by ketol-acid reductoisomerase: 109810416, 109813274.
(3) 3-Hydroxy-3-methyl-2-oxobutanoic acid <=> (R)-2,3-Dihydroxy-3-methylbutanoate. (R)-2,3-Dihydroxy-3-methylbutanoate + NADP+ <=> 3-Hydroxy-3-methyl-2-oxobutanoic acid + NADPH + H+ (R04440, EC 1.1.1.86). Catalysed by ketol-acid reductoisomerase: 109810416, 109813274.
Alternative to steps 2-3: (S)-2-Acetolactate => (R)-2,3-Dihydroxy-3-methylbutanoate. (R)-2,3-Dihydroxy-3-methylbutanoate + NADP+ <=> (S)-2-Acetolactate + NADPH + H+ (R04439, EC 1.1.1.86). Catalysed by ketol-acid reductoisomerase: 109810416, 109813274.
(4) (R)-2,3-Dihydroxy-3-methylbutanoate <=> 3-Methyl-2-oxobutanoic acid. (R)-2,3-Dihydroxy-3-methylbutanoate <=> 3-Methyl-2-oxobutanoic acid + H2O (R04441, EC 4.2.1.9). Catalysed by dihydroxy-acid dehydratase: 109795469.
(5) 3-Methyl-2-oxobutanoic acid <=> L-Valine. L-Valine + 2-Oxoglutarate <=> 3-Methyl-2-oxobutanoic acid + L-Glutamate (R01214, EC 2.6.1.42). Catalysed by branched-chain amino acid aminotransferase: 109792171, 109797063, 109808771, 109809718, 109809943.
(6) New starting compound: 2-Oxobutanoate <=> (S)-2-Aceto-2-hydroxybutanoate. Pyruvate + 2-Oxobutanoate <=> (S)-2-Aceto-2-hydroxybutanoate + CO2 (R08648, EC 2.2.1.6). Catalysed by acetolactate synthase I/II/III large subunit: 109797293, 109804367; acetolactate synthase I/III small subunit: 109803230.
(7) (S)-2-Aceto-2-hydroxybutanoate <=> (R)-3-Hydroxy-3-methyl-2-oxopentanoate (R05069, EC 1.1.1.86). Catalysed by ketol-acid reductoisomerase: 109810416, 109813274.
(8) (R)-3-Hydroxy-3-methyl-2-oxopentanoate <=> (R)-2,3-Dihydroxy-3-methylpentanoate. (R)-2,3-Dihydroxy-3-methylpentanoate + NADP+ <=> (R)-3-Hydroxy-3-methyl-2-oxopentanoate + NADPH + H+ (R05068, EC 1.1.1.86). Catalysed by ketol-acid reductoisomerase: 109810416, 109813274.
(9) (R)-2,3-Dihydroxy-3-methylpentanoate <=> (S)-3-Methyl-2-oxopentanoic acid. (R)-2,3-Dihydroxy-3-methylpentanoate <=> (S)-3-Methyl-2-oxopentanoic acid + H2O (R05070, EC 4.2.1.9). Catalysed by dihydroxy-acid dehydratase: 109795469.
(10) (S)-3-Methyl-2-oxopentanoic acid <=> L-Isoleucine. L-Isoleucine + 2-Oxoglutarate <=> (S)-3-Methyl-2-oxopentanoic acid + L-Glutamate (R02199, EC 2.6.1.42). Catalysed by branched-chain amino acid aminotransferase: 109792171, 109797063, 109808771, 109809718, 109809943.

Histidine biosynthesis, PRPP => histidine (module M00026, complete in this genome)
(1) 5-Phospho-alpha-D-ribose 1-diphosphate <=> 1-(5-Phospho-D-ribosyl)-ATP. 1-(5-Phospho-D-ribosyl)-ATP + Diphosphate <=> ATP + 5-Phospho-alpha-D-ribose 1-diphosphate (R01071, EC 2.4.2.17). Catalysed by ATP phosphoribosyltransferase: 109804198.
(2) 1-(5-Phospho-D-ribosyl)-ATP <=> Phosphoribosyl-AMP. 1-(5-Phospho-D-ribosyl)-ATP + H2O <=> Phosphoribosyl-AMP + Diphosphate (R04035, EC 3.6.1.31). Catalysed by phosphoribosyl-AMP cyclohydrolase / phosphoribosyl-ATP pyrophosphohydrolase: 109789639, 109794896, 109802925.
(3) Phosphoribosyl-AMP <=> 5-(5-Phospho-D-ribosylaminoformimino)-1-(5-phosphoribosyl)-imidazole-4-carboxamide. Phosphoribosyl-AMP + H2O <=> 5-(5-Phospho-D-ribosylaminoformimino)-1-(5-phosphoribosyl)-imidazole-4-carboxamide (R04037, EC 3.5.4.19). Catalysed by phosphoribosyl-AMP cyclohydrolase / phosphoribosyl-ATP pyrophosphohydrolase: 109789639, 109794896, 109802925.
(4) 5-(5-Phospho-D-ribosylaminoformimino)-1-(5-phosphoribosyl)-imidazole-4-carboxamide <=> N-(5'-Phospho-D-1'-ribulosylformimino)-5-amino-1-(5''-phospho-D-ribosyl)-4-imidazolecarboxamide (R04640, EC 5.3.1.16). Catalysed by phosphoribosylformimino-5-aminoimidazole carboxamide ribotide isomerase: APG10 (109807318).
(5) N-(5'-Phospho-D-1'-ribulosylformimino)-5-amino-1-(5''-phospho-D-ribosyl)-4-imidazolecarboxamide <=> D-erythro-1-(Imidazol-4-yl)glycerol 3-phosphate. N-(5'-Phospho-D-1'-ribulosylformimino)-5-amino-1-(5''-phospho-D-ribosyl)-4-imidazolecarboxamide + L-Glutamine <=> D-erythro-1-(Imidazol-4-yl)glycerol 3-phosphate + 1-(5'-Phosphoribosyl)-5-amino-4-imidazolecarboxamide + L-Glutamate (R04558, EC 4.3.2.10). Catalysed by imidazole glycerol-phosphate synthase: AT-HF (109811300).
(6) D-erythro-1-(Imidazol-4-yl)glycerol 3-phosphate <=> 3-(Imidazol-4-yl)-2-oxopropyl phosphate. D-erythro-1-(Imidazol-4-yl)glycerol 3-phosphate <=> 3-(Imidazol-4-yl)-2-oxopropyl phosphate + H2O (R03457, EC 4.2.1.19). Catalysed by imidazoleglycerol-phosphate dehydratase: 109817539.
(7) 3-(Imidazol-4-yl)-2-oxopropyl phosphate <=> L-Histidinol phosphate. L-Histidinol phosphate + 2-Oxoglutarate <=> 3-(Imidazol-4-yl)-2-oxopropyl phosphate + L-Glutamate (R03243, EC 2.6.1.9). Catalysed by histidinol-phosphate aminotransferase: 109804373.
(8) L-Histidinol phosphate <=> L-Histidinol. L-Histidinol phosphate + H2O <=> L-Histidinol + Orthophosphate (R03013, EC 3.1.3.15). Catalysed by inositol-phosphate phosphatase / L-galactose 1-phosphate phosphatase / histidinol-phosphatase: IMPL2 (109788874).
(9) L-Histidinol <=> L-Histidinal. L-Histidinol + NAD+ <=> L-Histidinal + NADH + H+ (R03012, EC 1.1.1.23). Catalysed by histidinol dehydrogenase: 109811473, 109813211.
(10) L-Histidinal <=> L-Histidine. L-Histidinal + H2O + NAD+ <=> L-Histidine + NADH + H+ (R01163, EC 1.1.1.23). Catalysed by histidinol dehydrogenase: 109811473, 109813211.

Heme biosynthesis, plants and bacteria, glutamate => heme (module M00121, complete in this genome)
(1) L-Glutamate <=> L-Glutamyl-tRNA(Glu). tRNA(Glu) + L-Glutamate + ATP <=> L-Glutamyl-tRNA(Glu) + Diphosphate + AMP (R05578, EC 6.1.1.17). Catalysed by glutamyl-tRNA synthetase: ERS (109791881), 109808271.
(2) L-Glutamyl-tRNA(Glu) <=> (S)-4-Amino-5-oxopentanoate. L-Glutamyl-tRNA(Glu) + NADPH + H+ <=> (S)-4-Amino-5-oxopentanoate + tRNA(Glu) + NADP+ (R04109, EC 1.2.1.70). Catalysed by glutamyl-tRNA reductase: 109794067, 109808057, 109809637.
(3) (S)-4-Amino-5-oxopentanoate <=> 5-Aminolevulinate. 5-Aminolevulinate <=> (S)-4-Amino-5-oxopentanoate (R02272, EC 5.4.3.8). Catalysed by glutamate-1-semialdehyde 2,1-aminomutase: 109810266.
(4) 5-Aminolevulinate <=> Porphobilinogen. 2 5-Aminolevulinate <=> Porphobilinogen + 2 H2O (R00036, EC 4.2.1.24). Catalysed by porphobilinogen synthase: 109808004.
(5) Porphobilinogen <=> Hydroxymethylbilane. 4 Porphobilinogen + H2O <=> Hydroxymethylbilane + 4 Ammonia (R00084, EC 2.5.1.61). Catalysed by hydroxymethylbilane synthase: 109798748, 109810978.
(6) Hydroxymethylbilane <=> Uroporphyrinogen III. Hydroxymethylbilane <=> Uroporphyrinogen III + H2O (R03165, EC 4.2.1.75). Catalysed by uroporphyrinogen-III synthase: HEMD (109801736).
(7) Uroporphyrinogen III <=> Coproporphyrinogen III. Uroporphyrinogen III <=> Coproporphyrinogen III + 4 CO2 (R03197, EC 4.1.1.37). Catalysed by uroporphyrinogen decarboxylase: HEME2 (109804101), HEME1 (109811933).
(8) Coproporphyrinogen III <=> Protoporphyrinogen IX. Coproporphyrinogen III + Oxygen <=> Protoporphyrinogen IX + 2 CO2 + 2 H2O (R03220, EC 1.3.3.3). Catalysed by coproporphyrinogen III oxidase: 109814330, 109814340.
(9) Protoporphyrinogen IX <=> Protoporphyrin. Protoporphyrinogen IX + 3 Oxygen <=> Protoporphyrin + 3 Hydrogen peroxide (R03222, EC 1.3.3.4). Catalysed by protoporphyrinogen/coproporphyrinogen III oxidase: HEMG2 (109801939), 109809878.
(10) Protoporphyrin <=> Heme. Protoporphyrin + Fe2+ <=> Heme + 2 H+ (R00310, EC 4.98.1.1). Catalysed by protoporphyrin/coproporphyrin ferrochelatase: 109787794, 109796608, 109808455.

Phylloquinone biosynthesis, chorismate (+ phytyl-PP) => phylloquinol (module M00932, complete in this genome)
(1) Chorismate <=> Isochorismate (R01717, EC 5.4.4.2). Catalysed by menaquinone-specific isochorismate synthase: 109803597; isochorismate synthase / 2-succinyl-5-enolpyruvyl-6-hydroxy-3-cyclohexene-1-carboxylate synthase / 2-succinyl-6-hydroxy-2,4-cyclohexadiene-1-carboxylate synthase / o-succinylbenzoate synthase: PHYLLO (109807754).
(2) Isochorismate <=> 2-Succinyl-5-enolpyruvyl-6-hydroxy-3-cyclohexene-1-carboxylate. Isochorismate + 2-Oxoglutarate <=> 2-Succinyl-5-enolpyruvyl-6-hydroxy-3-cyclohexene-1-carboxylate + CO2 (R08165, EC 2.2.1.9). Catalysed by isochorismate synthase / 2-succinyl-5-enolpyruvyl-6-hydroxy-3-cyclohexene-1-carboxylate synthase / 2-succinyl-6-hydroxy-2,4-cyclohexadiene-1-carboxylate synthase / o-succinylbenzoate synthase: PHYLLO.
(3) 2-Succinyl-5-enolpyruvyl-6-hydroxy-3-cyclohexene-1-carboxylate <=> (1R,6R)-6-Hydroxy-2-succinylcyclohexa-2,4-diene-1-carboxylate. 2-Succinyl-5-enolpyruvyl-6-hydroxy-3-cyclohexene-1-carboxylate <=> (1R,6R)-6-Hydroxy-2-succinylcyclohexa-2,4-diene-1-carboxylate + Pyruvate (R08166, EC 4.2.99.20). Catalysed by isochorismate synthase / 2-succinyl-5-enolpyruvyl-6-hydroxy-3-cyclohexene-1-carboxylate synthase / 2-succinyl-6-hydroxy-2,4-cyclohexadiene-1-carboxylate synthase / o-succinylbenzoate synthase: PHYLLO.
